One subsystem of ecModel_batch (SysBioChalmers/EnzymeConstrained_humanModels), a genome-scale metabolic model of Homo sapiens: 21240 reactions and 2308 genes (part 78 of 103).
The model file names no subsystems; reactions are grouped by the subsystem or pathway that their identifiers have in BiGG, VMH, KEGG or MetaCyc, so a group may be only a fragment of its pathway.

reaction | equation | compartment | EC | gene rule | PMID
Formation of 2-Hydroxy-Isovalerate (No5) | 1.04154e-06 prot_Q6ZMR3 [extracellular] + pmet_2HIVc [cytosol] => NAD+ [cytosol] + 2-Hydroxy-Isovalerate [cytosol] | several | - | LDHAL6A | -
Formation of 2-Hydroxy-Isovalerate (No6) | 1.04154e-06 prot_Q9BYZ2 [extracellular] + pmet_2HIVc [cytosol] => NAD+ [cytosol] + 2-Hydroxy-Isovalerate [cytosol] | several | - | LDHAL6B | -
Formation of 3-Hydroxy-Adipoyl Coa (No1) | 5.68053e-08 prot_Q13011 [extracellular] + pmet_3HADICOAx [peroxisome] => H2O2 [peroxisome] + 3-Hydroxy-Adipoyl Coenzyme A [peroxisome] | several | - | ECH1 | -
Formation of 3-Hydroxy-Adipoyl Coa (No2) | 1.52877e-07 prot_Q08426 [extracellular] + pmet_3HADICOAx [peroxisome] => H2O2 [peroxisome] + 3-Hydroxy-Adipoyl Coenzyme A [peroxisome] | several | - | EHHADH | -
Formation of 3-Hydroxy-Adipoyl Coa (No3) | 12.8601 prot_Q15067 [extracellular] + pmet_3HADICOAx [peroxisome] => H2O2 [peroxisome] + 3-Hydroxy-Adipoyl Coenzyme A [peroxisome] | several | - | ACOX1 | -
Formation of 3-Hydroxy-Sebacoyl Coa (No1) | 5.68053e-08 prot_Q13011 [extracellular] + pmet_3OHSEBCOAx [peroxisome] => H2O2 [peroxisome] + 3-Hydroxy-Sebacoyl Coenzyme A [peroxisome] | several | - | ECH1 | -
Formation of 3-Hydroxy-Sebacoyl Coa (No2) | 1.52877e-07 prot_Q08426 [extracellular] + pmet_3OHSEBCOAx [peroxisome] => H2O2 [peroxisome] + 3-Hydroxy-Sebacoyl Coenzyme A [peroxisome] | several | - | EHHADH | -
Formation of 3-Hydroxy-Sebacoyl Coa (No3) | 12.8601 prot_Q15067 [extracellular] + pmet_3OHSEBCOAx [peroxisome] => H2O2 [peroxisome] + 3-Hydroxy-Sebacoyl Coenzyme A [peroxisome] | several | - | ACOX1 | -
Formation of 3-Hydoxy-Suberyl Coa (No1) | 5.68053e-08 prot_Q13011 [extracellular] + pmet_3OHSUBCOAx [peroxisome] => H2O2 [peroxisome] + 3-Hydoxy-Suberyl Coenzyme A [peroxisome] | several | - | ECH1 | -
Formation of 3-Hydoxy-Suberyl Coa (No2) | 1.52877e-07 prot_Q08426 [extracellular] + pmet_3OHSUBCOAx [peroxisome] => H2O2 [peroxisome] + 3-Hydoxy-Suberyl Coenzyme A [peroxisome] | several | - | EHHADH | -
Formation of 3-Hydoxy-Suberyl Coa (No3) | 12.8601 prot_Q15067 [extracellular] + pmet_3OHSUBCOAx [peroxisome] => H2O2 [peroxisome] + 3-Hydoxy-Suberyl Coenzyme A [peroxisome] | several | - | ACOX1 | -
1-Alkyl 2-Acylglycerol 3-Phosphocholine Transport (No1) | 9.4162e-05 prot_P21439 [extracellular] + pmet_AK2LGCHOLABCt [cytosol] => 1-alkyl-2-lysoglycerol-3-phosphocholine [extracellular] + ADP [cytosol] + H+ [cytosol] + Pi [cytosol] | several | - | ABCB4 | -
1-Alkyl 2-Acylglycerol 3-Phosphocholine Transport (No2) | 2.17865e-06 prot_O43520 [extracellular] + pmet_AK2LGCHOLABCt [cytosol] => 1-alkyl-2-lysoglycerol-3-phosphocholine [extracellular] + ADP [cytosol] + H+ [cytosol] + Pi [cytosol] | several | - | ATP8B1 | -
1-Alkyl 2-Acylglycerol 3-Phosphocholine Transport (No3) | 2.17865e-06 prot_P98198 [extracellular] + pmet_AK2LGCHOLABCt [cytosol] => 1-alkyl-2-lysoglycerol-3-phosphocholine [extracellular] + ADP [cytosol] + H+ [cytosol] + Pi [cytosol] | several | - | ATP8B2 | -
1-Alkyl 2-Acylglycerol 3-Phosphocholine Transport (No4) | 9.4162e-05 prot_O95477 [extracellular] + pmet_AK2LGCHOLABCt [cytosol] => 1-alkyl-2-lysoglycerol-3-phosphocholine [extracellular] + ADP [cytosol] + H+ [cytosol] + Pi [cytosol] | several | - | ABCA1 | -
1-Alkyl 2-Acylglycerol 3-Phosphocholine Transport (No5) | 2.17865e-06 prot_O60312 [extracellular] + pmet_AK2LGCHOLABCt [cytosol] => 1-alkyl-2-lysoglycerol-3-phosphocholine [extracellular] + ADP [cytosol] + H+ [cytosol] + Pi [cytosol] | several | - | ATP10A | -
Transport of 11-Cis-Eicosenoate, Active (No1) | 0.000178148 prot_Q9Y2P5 [extracellular] + pmet_CE2510ABCt [cytosol] => ADP [cytosol] + cis-gondoic acid [cytosol] + H+ [cytosol] + Pi [cytosol] | several | - | SLC27A5 | -
Transport of 11-Cis-Eicosenoate, Active (No2) | 0.00957854 prot_Q9Y2P4 [extracellular] + pmet_CE2510ABCt [cytosol] => ADP [cytosol] + cis-gondoic acid [cytosol] + H+ [cytosol] + Pi [cytosol] | several | - | SLC27A6 | -
Transport of 11-Cis-Eicosenoate, Active (No3) | 4.62963e-05 prot_Q6PCB7 [extracellular] + pmet_CE2510ABCt [cytosol] => ADP [cytosol] + cis-gondoic acid [cytosol] + H+ [cytosol] + Pi [cytosol] | several | - | SLC27A1 | -
Transport of 11-Cis-Eicosenoate, Active (No4) | 0.00957854 prot_O14975 [extracellular] + pmet_CE2510ABCt [cytosol] => ADP [cytosol] + cis-gondoic acid [cytosol] + H+ [cytosol] + Pi [cytosol] | several | - | SLC27A2 | -
Transport of 11-Cis-Eicosenoate, Active (No5) | 4.62963e-05 prot_Q5K4L6 [extracellular] + pmet_CE2510ABCt [cytosol] => ADP [cytosol] + cis-gondoic acid [cytosol] + H+ [cytosol] + Pi [cytosol] | several | - | SLC27A3 | -
Transport of 11-Cis-Eicosenoate, Active (No6) | 4.62963e-05 prot_Q6P1M0 [extracellular] + pmet_CE2510ABCt [cytosol] => ADP [cytosol] + cis-gondoic acid [cytosol] + H+ [cytosol] + Pi [cytosol] | several | - | SLC27A4 | -
Transport of 15-Hydroxy- (8Z, 11Z, 13E)-Eicosatrienoate, Active (No1) | 0.000178148 prot_Q9Y2P5 [extracellular] + pmet_CE2537ABCt [cytosol] => 15(S)-HETrE [cytosol] + ADP [cytosol] + H+ [cytosol] + Pi [cytosol] | several | - | SLC27A5 | -
Transport of 15-Hydroxy- (8Z, 11Z, 13E)-Eicosatrienoate, Active (No2) | 0.00957854 prot_Q9Y2P4 [extracellular] + pmet_CE2537ABCt [cytosol] => 15(S)-HETrE [cytosol] + ADP [cytosol] + H+ [cytosol] + Pi [cytosol] | several | - | SLC27A6 | -
Transport of 15-Hydroxy- (8Z, 11Z, 13E)-Eicosatrienoate, Active (No3) | 4.62963e-05 prot_Q6PCB7 [extracellular] + pmet_CE2537ABCt [cytosol] => 15(S)-HETrE [cytosol] + ADP [cytosol] + H+ [cytosol] + Pi [cytosol] | several | - | SLC27A1 | -
Transport of 15-Hydroxy- (8Z, 11Z, 13E)-Eicosatrienoate, Active (No4) | 0.00957854 prot_O14975 [extracellular] + pmet_CE2537ABCt [cytosol] => 15(S)-HETrE [cytosol] + ADP [cytosol] + H+ [cytosol] + Pi [cytosol] | several | - | SLC27A2 | -
Transport of 15-Hydroxy- (8Z, 11Z, 13E)-Eicosatrienoate, Active (No5) | 4.62963e-05 prot_Q5K4L6 [extracellular] + pmet_CE2537ABCt [cytosol] => 15(S)-HETrE [cytosol] + ADP [cytosol] + H+ [cytosol] + Pi [cytosol] | several | - | SLC27A3 | -
Transport of 15-Hydroxy- (8Z, 11Z, 13E)-Eicosatrienoate, Active (No6) | 4.62963e-05 prot_Q6P1M0 [extracellular] + pmet_CE2537ABCt [cytosol] => 15(S)-HETrE [cytosol] + ADP [cytosol] + H+ [cytosol] + Pi [cytosol] | several | - | SLC27A4 | -
Transport of 15-Tetracosenoate, Diffusion (No1) | 0.000178148 prot_Q9Y2P5 [extracellular] + pmet_NRVNCABCt [cytosol] => ADP [cytosol] + H+ [cytosol] + nervonic acid [cytosol] + Pi [cytosol] | several | - | SLC27A5 | -
Transport of 15-Tetracosenoate, Diffusion (No2) | 0.00957854 prot_Q9Y2P4 [extracellular] + pmet_NRVNCABCt [cytosol] => ADP [cytosol] + H+ [cytosol] + nervonic acid [cytosol] + Pi [cytosol] | several | - | SLC27A6 | -
Transport of 15-Tetracosenoate, Diffusion (No3) | 4.62963e-05 prot_Q6PCB7 [extracellular] + pmet_NRVNCABCt [cytosol] => ADP [cytosol] + H+ [cytosol] + nervonic acid [cytosol] + Pi [cytosol] | several | - | SLC27A1 | -
Transport of 15-Tetracosenoate, Diffusion (No4) | 0.00957854 prot_O14975 [extracellular] + pmet_NRVNCABCt [cytosol] => ADP [cytosol] + H+ [cytosol] + nervonic acid [cytosol] + Pi [cytosol] | several | - | SLC27A2 | -
Transport of 15-Tetracosenoate, Diffusion (No5) | 4.62963e-05 prot_Q5K4L6 [extracellular] + pmet_NRVNCABCt [cytosol] => ADP [cytosol] + H+ [cytosol] + nervonic acid [cytosol] + Pi [cytosol] | several | - | SLC27A3 | -
Transport of 15-Tetracosenoate, Diffusion (No6) | 4.62963e-05 prot_Q6P1M0 [extracellular] + pmet_NRVNCABCt [cytosol] => ADP [cytosol] + H+ [cytosol] + nervonic acid [cytosol] + Pi [cytosol] | several | - | SLC27A4 | -
Transport of 1-Alkyl 2-Acteylglycerol 3-Phosphocholine  (No1) | 9.4162e-05 prot_P21439 [extracellular] + pmet_PAFABCt [cytosol] => 2-acetyl-1-alkyl-sn-glycero-3-phosphocholine [extracellular] + ADP [cytosol] + H+ [cytosol] + Pi [cytosol] | several | - | ABCB4 | -
Transport of 1-Alkyl 2-Acteylglycerol 3-Phosphocholine  (No2) | 2.17865e-06 prot_O43520 [extracellular] + pmet_PAFABCt [cytosol] => 2-acetyl-1-alkyl-sn-glycero-3-phosphocholine [extracellular] + ADP [cytosol] + H+ [cytosol] + Pi [cytosol] | several | - | ATP8B1 | -
Transport of 1-Alkyl 2-Acteylglycerol 3-Phosphocholine  (No3) | 2.17865e-06 prot_P98198 [extracellular] + pmet_PAFABCt [cytosol] => 2-acetyl-1-alkyl-sn-glycero-3-phosphocholine [extracellular] + ADP [cytosol] + H+ [cytosol] + Pi [cytosol] | several | - | ATP8B2 | -
Transport of 1-Alkyl 2-Acteylglycerol 3-Phosphocholine  (No4) | 9.4162e-05 prot_O95477 [extracellular] + pmet_PAFABCt [cytosol] => 2-acetyl-1-alkyl-sn-glycero-3-phosphocholine [extracellular] + ADP [cytosol] + H+ [cytosol] + Pi [cytosol] | several | - | ABCA1 | -
Transport of 1-Alkyl 2-Acteylglycerol 3-Phosphocholine  (No5) | 2.17865e-06 prot_O60312 [extracellular] + pmet_PAFABCt [cytosol] => 2-acetyl-1-alkyl-sn-glycero-3-phosphocholine [extracellular] + ADP [cytosol] + H+ [cytosol] + Pi [cytosol] | several | - | ATP10A | -
Transport of 1-Docosahexenoylglycerophosphocholine (Delta 4, 7, 10, 13, 16, 19), Sn1-Lpc (22:6) (No1) | 9.4162e-05 prot_P21439 [extracellular] + pmet_PCHLN225_HSABCt [cytosol] => ADP [cytosol] + H+ [cytosol] + Pi [cytosol] + 1-Docosahexenoylglycerophosphocholine (Delta 4, 7, 10, 13, 16, 19), Sn1-Lpc (22:6) [extracellular] | several | - | ABCB4 | -
Transport of 1-Docosahexenoylglycerophosphocholine (Delta 4, 7, 10, 13, 16, 19), Sn1-Lpc (22:6) (No2) | 2.17865e-06 prot_O43520 [extracellular] + pmet_PCHLN225_HSABCt [cytosol] => ADP [cytosol] + H+ [cytosol] + Pi [cytosol] + 1-Docosahexenoylglycerophosphocholine (Delta 4, 7, 10, 13, 16, 19), Sn1-Lpc (22:6) [extracellular] | several | - | ATP8B1 | -
Transport of 1-Docosahexenoylglycerophosphocholine (Delta 4, 7, 10, 13, 16, 19), Sn1-Lpc (22:6) (No3) | 2.17865e-06 prot_P98198 [extracellular] + pmet_PCHLN225_HSABCt [cytosol] => ADP [cytosol] + H+ [cytosol] + Pi [cytosol] + 1-Docosahexenoylglycerophosphocholine (Delta 4, 7, 10, 13, 16, 19), Sn1-Lpc (22:6) [extracellular] | several | - | ATP8B2 | -
Transport of 1-Docosahexenoylglycerophosphocholine (Delta 4, 7, 10, 13, 16, 19), Sn1-Lpc (22:6) (No4) | 9.4162e-05 prot_O95477 [extracellular] + pmet_PCHLN225_HSABCt [cytosol] => ADP [cytosol] + H+ [cytosol] + Pi [cytosol] + 1-Docosahexenoylglycerophosphocholine (Delta 4, 7, 10, 13, 16, 19), Sn1-Lpc (22:6) [extracellular] | several | - | ABCA1 | -
Transport of 1-Docosahexenoylglycerophosphocholine (Delta 4, 7, 10, 13, 16, 19), Sn1-Lpc (22:6) (No5) | 2.17865e-06 prot_O60312 [extracellular] + pmet_PCHLN225_HSABCt [cytosol] => ADP [cytosol] + H+ [cytosol] + Pi [cytosol] + 1-Docosahexenoylglycerophosphocholine (Delta 4, 7, 10, 13, 16, 19), Sn1-Lpc (22:6) [extracellular] | several | - | ATP10A | -
Transport of 2-Linoleoylglycerophosphocholine (No1) | 9.4162e-05 prot_P21439 [extracellular] + pmet_PCHOL2LINL_HSABCt [cytosol] => ADP [cytosol] + H+ [cytosol] + Pi [cytosol] + 2-Linoleoylglycerophosphocholine [extracellular] | several | - | ABCB4 | -
Transport of 2-Linoleoylglycerophosphocholine (No2) | 2.17865e-06 prot_O43520 [extracellular] + pmet_PCHOL2LINL_HSABCt [cytosol] => ADP [cytosol] + H+ [cytosol] + Pi [cytosol] + 2-Linoleoylglycerophosphocholine [extracellular] | several | - | ATP8B1 | -
Transport of 2-Linoleoylglycerophosphocholine (No3) | 2.17865e-06 prot_P98198 [extracellular] + pmet_PCHOL2LINL_HSABCt [cytosol] => ADP [cytosol] + H+ [cytosol] + Pi [cytosol] + 2-Linoleoylglycerophosphocholine [extracellular] | several | - | ATP8B2 | -
Transport of 2-Linoleoylglycerophosphocholine (No4) | 9.4162e-05 prot_O95477 [extracellular] + pmet_PCHOL2LINL_HSABCt [cytosol] => ADP [cytosol] + H+ [cytosol] + Pi [cytosol] + 2-Linoleoylglycerophosphocholine [extracellular] | several | - | ABCA1 | -
Transport of 2-Linoleoylglycerophosphocholine (No5) | 2.17865e-06 prot_O60312 [extracellular] + pmet_PCHOL2LINL_HSABCt [cytosol] => ADP [cytosol] + H+ [cytosol] + Pi [cytosol] + 2-Linoleoylglycerophosphocholine [extracellular] | several | - | ATP10A | -
Transport of 2-Oleoylglycerophosphocholine (No1) | 9.4162e-05 prot_P21439 [extracellular] + pmet_PCHOL2OLE_HSABCt [cytosol] => ADP [cytosol] + H+ [cytosol] + Pi [cytosol] + 2-Oleoylglycerophosphocholine [extracellular] | several | - | ABCB4 | -
Transport of 2-Oleoylglycerophosphocholine (No2) | 2.17865e-06 prot_O43520 [extracellular] + pmet_PCHOL2OLE_HSABCt [cytosol] => ADP [cytosol] + H+ [cytosol] + Pi [cytosol] + 2-Oleoylglycerophosphocholine [extracellular] | several | - | ATP8B1 | -
Transport of 2-Oleoylglycerophosphocholine (No3) | 2.17865e-06 prot_P98198 [extracellular] + pmet_PCHOL2OLE_HSABCt [cytosol] => ADP [cytosol] + H+ [cytosol] + Pi [cytosol] + 2-Oleoylglycerophosphocholine [extracellular] | several | - | ATP8B2 | -
Transport of 2-Oleoylglycerophosphocholine (No4) | 9.4162e-05 prot_O95477 [extracellular] + pmet_PCHOL2OLE_HSABCt [cytosol] => ADP [cytosol] + H+ [cytosol] + Pi [cytosol] + 2-Oleoylglycerophosphocholine [extracellular] | several | - | ABCA1 | -
Transport of 2-Oleoylglycerophosphocholine (No5) | 2.17865e-06 prot_O60312 [extracellular] + pmet_PCHOL2OLE_HSABCt [cytosol] => ADP [cytosol] + H+ [cytosol] + Pi [cytosol] + 2-Oleoylglycerophosphocholine [extracellular] | several | - | ATP10A | -
Transport of 2-Stearoylglycerophosphocholine (No1) | 9.4162e-05 prot_P21439 [extracellular] + pmet_PCHOL2STE_HSABCt [cytosol] => ADP [cytosol] + H+ [cytosol] + Pi [cytosol] + 2-Stearoylglycerophosphocholine [extracellular] | several | - | ABCB4 | -
Transport of 2-Stearoylglycerophosphocholine (No2) | 2.17865e-06 prot_O43520 [extracellular] + pmet_PCHOL2STE_HSABCt [cytosol] => ADP [cytosol] + H+ [cytosol] + Pi [cytosol] + 2-Stearoylglycerophosphocholine [extracellular] | several | - | ATP8B1 | -
Transport of 2-Stearoylglycerophosphocholine (No3) | 2.17865e-06 prot_P98198 [extracellular] + pmet_PCHOL2STE_HSABCt [cytosol] => ADP [cytosol] + H+ [cytosol] + Pi [cytosol] + 2-Stearoylglycerophosphocholine [extracellular] | several | - | ATP8B2 | -
Transport of 2-Stearoylglycerophosphocholine (No4) | 9.4162e-05 prot_O95477 [extracellular] + pmet_PCHOL2STE_HSABCt [cytosol] => ADP [cytosol] + H+ [cytosol] + Pi [cytosol] + 2-Stearoylglycerophosphocholine [extracellular] | several | - | ABCA1 | -
Transport of 2-Stearoylglycerophosphocholine (No5) | 2.17865e-06 prot_O60312 [extracellular] + pmet_PCHOL2STE_HSABCt [cytosol] => ADP [cytosol] + H+ [cytosol] + Pi [cytosol] + 2-Stearoylglycerophosphocholine [extracellular] | several | - | ATP10A | -
Transport of 1-Arachidonoyl-Glycero-3-Phosphocholine (No1) | 9.4162e-05 prot_P21439 [extracellular] + pmet_PCHOLAR_HSABCt [cytosol] => ADP [cytosol] + H+ [cytosol] + Pi [cytosol] + 1-Arachidonoyl-Glycero-3-Phosphocholine [extracellular] | several | - | ABCB4 | -
Transport of 1-Arachidonoyl-Glycero-3-Phosphocholine (No2) | 2.17865e-06 prot_O43520 [extracellular] + pmet_PCHOLAR_HSABCt [cytosol] => ADP [cytosol] + H+ [cytosol] + Pi [cytosol] + 1-Arachidonoyl-Glycero-3-Phosphocholine [extracellular] | several | - | ATP8B1 | -
Transport of 1-Arachidonoyl-Glycero-3-Phosphocholine (No3) | 2.17865e-06 prot_P98198 [extracellular] + pmet_PCHOLAR_HSABCt [cytosol] => ADP [cytosol] + H+ [cytosol] + Pi [cytosol] + 1-Arachidonoyl-Glycero-3-Phosphocholine [extracellular] | several | - | ATP8B2 | -
Transport of 1-Arachidonoyl-Glycero-3-Phosphocholine (No4) | 9.4162e-05 prot_O95477 [extracellular] + pmet_PCHOLAR_HSABCt [cytosol] => ADP [cytosol] + H+ [cytosol] + Pi [cytosol] + 1-Arachidonoyl-Glycero-3-Phosphocholine [extracellular] | several | - | ABCA1 | -
Transport of 1-Arachidonoyl-Glycero-3-Phosphocholine (No5) | 2.17865e-06 prot_O60312 [extracellular] + pmet_PCHOLAR_HSABCt [cytosol] => ADP [cytosol] + H+ [cytosol] + Pi [cytosol] + 1-Arachidonoyl-Glycero-3-Phosphocholine [extracellular] | several | - | ATP10A | -
Transport of 1-Docosahexaenoylglycerophosphocholine (No1) | 9.4162e-05 prot_P21439 [extracellular] + pmet_PCHOLDOC_HSABCt [cytosol] => ADP [cytosol] + H+ [cytosol] + Pi [cytosol] + 1-Docosahexaenoylglycerophosphocholine [extracellular] | several | - | ABCB4 | -
Transport of 1-Docosahexaenoylglycerophosphocholine (No2) | 2.17865e-06 prot_O43520 [extracellular] + pmet_PCHOLDOC_HSABCt [cytosol] => ADP [cytosol] + H+ [cytosol] + Pi [cytosol] + 1-Docosahexaenoylglycerophosphocholine [extracellular] | several | - | ATP8B1 | -
Transport of 1-Docosahexaenoylglycerophosphocholine (No3) | 2.17865e-06 prot_P98198 [extracellular] + pmet_PCHOLDOC_HSABCt [cytosol] => ADP [cytosol] + H+ [cytosol] + Pi [cytosol] + 1-Docosahexaenoylglycerophosphocholine [extracellular] | several | - | ATP8B2 | -
Transport of 1-Docosahexaenoylglycerophosphocholine (No4) | 9.4162e-05 prot_O95477 [extracellular] + pmet_PCHOLDOC_HSABCt [cytosol] => ADP [cytosol] + H+ [cytosol] + Pi [cytosol] + 1-Docosahexaenoylglycerophosphocholine [extracellular] | several | - | ABCA1 | -
Transport of 1-Docosahexaenoylglycerophosphocholine (No5) | 2.17865e-06 prot_O60312 [extracellular] + pmet_PCHOLDOC_HSABCt [cytosol] => ADP [cytosol] + H+ [cytosol] + Pi [cytosol] + 1-Docosahexaenoylglycerophosphocholine [extracellular] | several | - | ATP10A | -
Transport of 1-Eicosadienoylglycerophosphocholine (Delta 11, 14) (No1) | 9.4162e-05 prot_P21439 [extracellular] + pmet_PCHOLEIC_HSABCt [cytosol] => ADP [cytosol] + H+ [cytosol] + Pi [cytosol] + 1-Eicosadienoylglycerophosphocholine (Delta 11,14) [extracellular] | several | - | ABCB4 | -
Transport of 1-Eicosadienoylglycerophosphocholine (Delta 11, 14) (No2) | 2.17865e-06 prot_O43520 [extracellular] + pmet_PCHOLEIC_HSABCt [cytosol] => ADP [cytosol] + H+ [cytosol] + Pi [cytosol] + 1-Eicosadienoylglycerophosphocholine (Delta 11,14) [extracellular] | several | - | ATP8B1 | -
Transport of 1-Eicosadienoylglycerophosphocholine (Delta 11, 14) (No3) | 2.17865e-06 prot_P98198 [extracellular] + pmet_PCHOLEIC_HSABCt [cytosol] => ADP [cytosol] + H+ [cytosol] + Pi [cytosol] + 1-Eicosadienoylglycerophosphocholine (Delta 11,14) [extracellular] | several | - | ATP8B2 | -
Transport of 1-Eicosadienoylglycerophosphocholine (Delta 11, 14) (No4) | 9.4162e-05 prot_O95477 [extracellular] + pmet_PCHOLEIC_HSABCt [cytosol] => ADP [cytosol] + H+ [cytosol] + Pi [cytosol] + 1-Eicosadienoylglycerophosphocholine (Delta 11,14) [extracellular] | several | - | ABCA1 | -
Transport of 1-Eicosadienoylglycerophosphocholine (Delta 11, 14) (No5) | 2.17865e-06 prot_O60312 [extracellular] + pmet_PCHOLEIC_HSABCt [cytosol] => ADP [cytosol] + H+ [cytosol] + Pi [cytosol] + 1-Eicosadienoylglycerophosphocholine (Delta 11,14) [extracellular] | several | - | ATP10A | -
Transport of 1-Eicosatrienoylglycerophosphocholine (Delta 11, 14, 17) (No1) | 9.4162e-05 prot_P21439 [extracellular] + pmet_PCHOLET_HSABCt [cytosol] => ADP [cytosol] + H+ [cytosol] + Pi [cytosol] + 1-Eicosatrienoylglycerophosphocholine (Delta 11, 14, 17) [extracellular] | several | - | ABCB4 | -
Transport of 1-Eicosatrienoylglycerophosphocholine (Delta 11, 14, 17) (No2) | 2.17865e-06 prot_O43520 [extracellular] + pmet_PCHOLET_HSABCt [cytosol] => ADP [cytosol] + H+ [cytosol] + Pi [cytosol] + 1-Eicosatrienoylglycerophosphocholine (Delta 11, 14, 17) [extracellular] | several | - | ATP8B1 | -
Transport of 1-Eicosatrienoylglycerophosphocholine (Delta 11, 14, 17) (No3) | 2.17865e-06 prot_P98198 [extracellular] + pmet_PCHOLET_HSABCt [cytosol] => ADP [cytosol] + H+ [cytosol] + Pi [cytosol] + 1-Eicosatrienoylglycerophosphocholine (Delta 11, 14, 17) [extracellular] | several | - | ATP8B2 | -
Transport of 1-Eicosatrienoylglycerophosphocholine (Delta 11, 14, 17) (No4) | 9.4162e-05 prot_O95477 [extracellular] + pmet_PCHOLET_HSABCt [cytosol] => ADP [cytosol] + H+ [cytosol] + Pi [cytosol] + 1-Eicosatrienoylglycerophosphocholine (Delta 11, 14, 17) [extracellular] | several | - | ABCA1 | -
Transport of 1-Eicosatrienoylglycerophosphocholine (Delta 11, 14, 17) (No5) | 2.17865e-06 prot_O60312 [extracellular] + pmet_PCHOLET_HSABCt [cytosol] => ADP [cytosol] + H+ [cytosol] + Pi [cytosol] + 1-Eicosatrienoylglycerophosphocholine (Delta 11, 14, 17) [extracellular] | several | - | ATP10A | -
Transport of 1-Heptadecanoylglycerophosphocholine (No1) | 9.4162e-05 prot_P21439 [extracellular] + pmet_PCHOLHEP_HSABCt [cytosol] => ADP [cytosol] + H+ [cytosol] + Pi [cytosol] + 1-Heptadecanoylglycerophosphocholine [extracellular] | several | - | ABCB4 | -
Transport of 1-Heptadecanoylglycerophosphocholine (No2) | 2.17865e-06 prot_O43520 [extracellular] + pmet_PCHOLHEP_HSABCt [cytosol] => ADP [cytosol] + H+ [cytosol] + Pi [cytosol] + 1-Heptadecanoylglycerophosphocholine [extracellular] | several | - | ATP8B1 | -
Transport of 1-Heptadecanoylglycerophosphocholine (No3) | 2.17865e-06 prot_P98198 [extracellular] + pmet_PCHOLHEP_HSABCt [cytosol] => ADP [cytosol] + H+ [cytosol] + Pi [cytosol] + 1-Heptadecanoylglycerophosphocholine [extracellular] | several | - | ATP8B2 | -
Transport of 1-Heptadecanoylglycerophosphocholine (No4) | 9.4162e-05 prot_O95477 [extracellular] + pmet_PCHOLHEP_HSABCt [cytosol] => ADP [cytosol] + H+ [cytosol] + Pi [cytosol] + 1-Heptadecanoylglycerophosphocholine [extracellular] | several | - | ABCA1 | -
Transport of 1-Heptadecanoylglycerophosphocholine (No5) | 2.17865e-06 prot_O60312 [extracellular] + pmet_PCHOLHEP_HSABCt [cytosol] => ADP [cytosol] + H+ [cytosol] + Pi [cytosol] + 1-Heptadecanoylglycerophosphocholine [extracellular] | several | - | ATP10A | -
Transport of 1-Linoleoylglycerophosphocholine (Delta 9, 12) (No1) | 9.4162e-05 prot_P21439 [extracellular] + pmet_PCHOLLINL_HSABCt [cytosol] => ADP [cytosol] + H+ [cytosol] + Pi [cytosol] + 1-Linoleoylglycerophosphocholine (Delta 9,12) [extracellular] | several | - | ABCB4 | -
Transport of 1-Linoleoylglycerophosphocholine (Delta 9, 12) (No2) | 2.17865e-06 prot_O43520 [extracellular] + pmet_PCHOLLINL_HSABCt [cytosol] => ADP [cytosol] + H+ [cytosol] + Pi [cytosol] + 1-Linoleoylglycerophosphocholine (Delta 9,12) [extracellular] | several | - | ATP8B1 | -
Transport of 1-Linoleoylglycerophosphocholine (Delta 9, 12) (No3) | 2.17865e-06 prot_P98198 [extracellular] + pmet_PCHOLLINL_HSABCt [cytosol] => ADP [cytosol] + H+ [cytosol] + Pi [cytosol] + 1-Linoleoylglycerophosphocholine (Delta 9,12) [extracellular] | several | - | ATP8B2 | -
Transport of 1-Linoleoylglycerophosphocholine (Delta 9, 12) (No4) | 9.4162e-05 prot_O95477 [extracellular] + pmet_PCHOLLINL_HSABCt [cytosol] => ADP [cytosol] + H+ [cytosol] + Pi [cytosol] + 1-Linoleoylglycerophosphocholine (Delta 9,12) [extracellular] | several | - | ABCA1 | -
Transport of 1-Linoleoylglycerophosphocholine (Delta 9, 12) (No5) | 2.17865e-06 prot_O60312 [extracellular] + pmet_PCHOLLINL_HSABCt [cytosol] => ADP [cytosol] + H+ [cytosol] + Pi [cytosol] + 1-Linoleoylglycerophosphocholine (Delta 9,12) [extracellular] | several | - | ATP10A | -
Transport of 1-Myristoylglycerophosphocholine (No1) | 9.4162e-05 prot_P21439 [extracellular] + pmet_PCHOLMYR_HsABCt [cytosol] => ADP [cytosol] + H+ [cytosol] + Pi [cytosol] + 1-Myristoylglycerophosphocholine [extracellular] | several | - | ABCB4 | -
Transport of 1-Myristoylglycerophosphocholine (No2) | 2.17865e-06 prot_O43520 [extracellular] + pmet_PCHOLMYR_HsABCt [cytosol] => ADP [cytosol] + H+ [cytosol] + Pi [cytosol] + 1-Myristoylglycerophosphocholine [extracellular] | several | - | ATP8B1 | -
Transport of 1-Myristoylglycerophosphocholine (No3) | 2.17865e-06 prot_P98198 [extracellular] + pmet_PCHOLMYR_HsABCt [cytosol] => ADP [cytosol] + H+ [cytosol] + Pi [cytosol] + 1-Myristoylglycerophosphocholine [extracellular] | several | - | ATP8B2 | -
Transport of 1-Myristoylglycerophosphocholine (No4) | 9.4162e-05 prot_O95477 [extracellular] + pmet_PCHOLMYR_HsABCt [cytosol] => ADP [cytosol] + H+ [cytosol] + Pi [cytosol] + 1-Myristoylglycerophosphocholine [extracellular] | several | - | ABCA1 | -
Transport of 1-Myristoylglycerophosphocholine (No5) | 2.17865e-06 prot_O60312 [extracellular] + pmet_PCHOLMYR_HsABCt [cytosol] => ADP [cytosol] + H+ [cytosol] + Pi [cytosol] + 1-Myristoylglycerophosphocholine [extracellular] | several | - | ATP10A | -
Transport of 1-Pentadecanoylglycerophosphocholine, Sn1-Lpc (15:0) (No1) | 9.4162e-05 prot_P21439 [extracellular] + pmet_PCHOLN15_HSABCt [cytosol] => ADP [cytosol] + H+ [cytosol] + Pi [cytosol] + 1-Pentadecanoylglycerophosphocholine, Sn1-Lpc (15:0) [extracellular] | several | - | ABCB4 | -
Transport of 1-Pentadecanoylglycerophosphocholine, Sn1-Lpc (15:0) (No2) | 2.17865e-06 prot_O43520 [extracellular] + pmet_PCHOLN15_HSABCt [cytosol] => ADP [cytosol] + H+ [cytosol] + Pi [cytosol] + 1-Pentadecanoylglycerophosphocholine, Sn1-Lpc (15:0) [extracellular] | several | - | ATP8B1 | -
Transport of 1-Pentadecanoylglycerophosphocholine, Sn1-Lpc (15:0) (No3) | 2.17865e-06 prot_P98198 [extracellular] + pmet_PCHOLN15_HSABCt [cytosol] => ADP [cytosol] + H+ [cytosol] + Pi [cytosol] + 1-Pentadecanoylglycerophosphocholine, Sn1-Lpc (15:0) [extracellular] | several | - | ATP8B2 | -
Transport of 1-Pentadecanoylglycerophosphocholine, Sn1-Lpc (15:0) (No4) | 9.4162e-05 prot_O95477 [extracellular] + pmet_PCHOLN15_HSABCt [cytosol] => ADP [cytosol] + H+ [cytosol] + Pi [cytosol] + 1-Pentadecanoylglycerophosphocholine, Sn1-Lpc (15:0) [extracellular] | several | - | ABCA1 | -
Transport of 1-Pentadecanoylglycerophosphocholine, Sn1-Lpc (15:0) (No5) | 2.17865e-06 prot_O60312 [extracellular] + pmet_PCHOLN15_HSABCt [cytosol] => ADP [cytosol] + H+ [cytosol] + Pi [cytosol] + 1-Pentadecanoylglycerophosphocholine, Sn1-Lpc (15:0) [extracellular] | several | - | ATP10A | -
Transport of 1-Octadeca-Trienoylglycerophosphocholine, Sn1-Lpc (18:3, Delta 9, 12, 15) (No1) | 9.4162e-05 prot_P21439 [extracellular] + pmet_PCHOLN183_HSABCt [cytosol] => ADP [cytosol] + H+ [cytosol] + Pi [cytosol] + 1-Octadeca-Trienoylglycerophosphocholine, Sn1-Lpc (18:3, Delta 9, 12, 15) [extracellular] | several | - | ABCB4 | -
Transport of 1-Octadeca-Trienoylglycerophosphocholine, Sn1-Lpc (18:3, Delta 9, 12, 15) (No2) | 2.17865e-06 prot_O43520 [extracellular] + pmet_PCHOLN183_HSABCt [cytosol] => ADP [cytosol] + H+ [cytosol] + Pi [cytosol] + 1-Octadeca-Trienoylglycerophosphocholine, Sn1-Lpc (18:3, Delta 9, 12, 15) [extracellular] | several | - | ATP8B1 | -
Transport of 1-Octadeca-Trienoylglycerophosphocholine, Sn1-Lpc (18:3, Delta 9, 12, 15) (No3) | 2.17865e-06 prot_P98198 [extracellular] + pmet_PCHOLN183_HSABCt [cytosol] => ADP [cytosol] + H+ [cytosol] + Pi [cytosol] + 1-Octadeca-Trienoylglycerophosphocholine, Sn1-Lpc (18:3, Delta 9, 12, 15) [extracellular] | several | - | ATP8B2 | -
Transport of 1-Octadeca-Trienoylglycerophosphocholine, Sn1-Lpc (18:3, Delta 9, 12, 15) (No4) | 9.4162e-05 prot_O95477 [extracellular] + pmet_PCHOLN183_HSABCt [cytosol] => ADP [cytosol] + H+ [cytosol] + Pi [cytosol] + 1-Octadeca-Trienoylglycerophosphocholine, Sn1-Lpc (18:3, Delta 9, 12, 15) [extracellular] | several | - | ABCA1 | -
Transport of 1-Octadeca-Trienoylglycerophosphocholine, Sn1-Lpc (18:3, Delta 9, 12, 15) (No5) | 2.17865e-06 prot_O60312 [extracellular] + pmet_PCHOLN183_HSABCt [cytosol] => ADP [cytosol] + H+ [cytosol] + Pi [cytosol] + 1-Octadeca-Trienoylglycerophosphocholine, Sn1-Lpc (18:3, Delta 9, 12, 15) [extracellular] | several | - | ATP10A | -
Transport of 1-Octadeca-Trienoylglycerophosphocholine, Sn1-Lpc (18:3, Delta 6, 9, 12) (No1) | 9.4162e-05 prot_P21439 [extracellular] + pmet_PCHOLN1836_HSABCt [cytosol] => ADP [cytosol] + H+ [cytosol] + Pi [cytosol] + 1-Octadeca-Trienoylglycerophosphocholine, Sn1-Lpc (18:3, Delta 6, 9, 12) [extracellular] | several | - | ABCB4 | -
Transport of 1-Octadeca-Trienoylglycerophosphocholine, Sn1-Lpc (18:3, Delta 6, 9, 12) (No2) | 2.17865e-06 prot_O43520 [extracellular] + pmet_PCHOLN1836_HSABCt [cytosol] => ADP [cytosol] + H+ [cytosol] + Pi [cytosol] + 1-Octadeca-Trienoylglycerophosphocholine, Sn1-Lpc (18:3, Delta 6, 9, 12) [extracellular] | several | - | ATP8B1 | -
Transport of 1-Octadeca-Trienoylglycerophosphocholine, Sn1-Lpc (18:3, Delta 6, 9, 12) (No3) | 2.17865e-06 prot_P98198 [extracellular] + pmet_PCHOLN1836_HSABCt [cytosol] => ADP [cytosol] + H+ [cytosol] + Pi [cytosol] + 1-Octadeca-Trienoylglycerophosphocholine, Sn1-Lpc (18:3, Delta 6, 9, 12) [extracellular] | several | - | ATP8B2 | -
Transport of 1-Octadeca-Trienoylglycerophosphocholine, Sn1-Lpc (18:3, Delta 6, 9, 12) (No4) | 9.4162e-05 prot_O95477 [extracellular] + pmet_PCHOLN1836_HSABCt [cytosol] => ADP [cytosol] + H+ [cytosol] + Pi [cytosol] + 1-Octadeca-Trienoylglycerophosphocholine, Sn1-Lpc (18:3, Delta 6, 9, 12) [extracellular] | several | - | ABCA1 | -
Transport of 1-Octadeca-Trienoylglycerophosphocholine, Sn1-Lpc (18:3, Delta 6, 9, 12) (No5) | 2.17865e-06 prot_O60312 [extracellular] + pmet_PCHOLN1836_HSABCt [cytosol] => ADP [cytosol] + H+ [cytosol] + Pi [cytosol] + 1-Octadeca-Trienoylglycerophosphocholine, Sn1-Lpc (18:3, Delta 6, 9, 12) [extracellular] | several | - | ATP10A | -
Transport of 1-NoNADecanoylglycerophosphocholine, Sn1-Lpc (19:0) (No1) | 9.4162e-05 prot_P21439 [extracellular] + pmet_PCHOLN19_HSABCt [cytosol] => ADP [cytosol] + H+ [cytosol] + Pi [cytosol] + 1-Nonadecanoylglycerophosphocholine, Sn1-Lpc (19:0) [extracellular] | several | - | ABCB4 | -
Transport of 1-NoNADecanoylglycerophosphocholine, Sn1-Lpc (19:0) (No2) | 2.17865e-06 prot_O43520 [extracellular] + pmet_PCHOLN19_HSABCt [cytosol] => ADP [cytosol] + H+ [cytosol] + Pi [cytosol] + 1-Nonadecanoylglycerophosphocholine, Sn1-Lpc (19:0) [extracellular] | several | - | ATP8B1 | -
Transport of 1-NoNADecanoylglycerophosphocholine, Sn1-Lpc (19:0) (No3) | 2.17865e-06 prot_P98198 [extracellular] + pmet_PCHOLN19_HSABCt [cytosol] => ADP [cytosol] + H+ [cytosol] + Pi [cytosol] + 1-Nonadecanoylglycerophosphocholine, Sn1-Lpc (19:0) [extracellular] | several | - | ATP8B2 | -
Transport of 1-NoNADecanoylglycerophosphocholine, Sn1-Lpc (19:0) (No4) | 9.4162e-05 prot_O95477 [extracellular] + pmet_PCHOLN19_HSABCt [cytosol] => ADP [cytosol] + H+ [cytosol] + Pi [cytosol] + 1-Nonadecanoylglycerophosphocholine, Sn1-Lpc (19:0) [extracellular] | several | - | ABCA1 | -
Transport of 1-NoNADecanoylglycerophosphocholine, Sn1-Lpc (19:0) (No5) | 2.17865e-06 prot_O60312 [extracellular] + pmet_PCHOLN19_HSABCt [cytosol] => ADP [cytosol] + H+ [cytosol] + Pi [cytosol] + 1-Nonadecanoylglycerophosphocholine, Sn1-Lpc (19:0) [extracellular] | several | - | ATP10A | -
Transport of 1-Eicosenoylglycerophosphocholine (Delta 11) , Sn1-Lpc (20:1) (No1) | 9.4162e-05 prot_P21439 [extracellular] + pmet_PCHOLN201_HSABCt [cytosol] => ADP [cytosol] + H+ [cytosol] + Pi [cytosol] + 1-Eicosenoylglycerophosphocholine (Delta 11) ,Sn1-Lpc (20:1) [extracellular] | several | - | ABCB4 | -
Transport of 1-Eicosenoylglycerophosphocholine (Delta 11) , Sn1-Lpc (20:1) (No2) | 2.17865e-06 prot_O43520 [extracellular] + pmet_PCHOLN201_HSABCt [cytosol] => ADP [cytosol] + H+ [cytosol] + Pi [cytosol] + 1-Eicosenoylglycerophosphocholine (Delta 11) ,Sn1-Lpc (20:1) [extracellular] | several | - | ATP8B1 | -
Transport of 1-Eicosenoylglycerophosphocholine (Delta 11) , Sn1-Lpc (20:1) (No3) | 2.17865e-06 prot_P98198 [extracellular] + pmet_PCHOLN201_HSABCt [cytosol] => ADP [cytosol] + H+ [cytosol] + Pi [cytosol] + 1-Eicosenoylglycerophosphocholine (Delta 11) ,Sn1-Lpc (20:1) [extracellular] | several | - | ATP8B2 | -
Transport of 1-Eicosenoylglycerophosphocholine (Delta 11) , Sn1-Lpc (20:1) (No4) | 9.4162e-05 prot_O95477 [extracellular] + pmet_PCHOLN201_HSABCt [cytosol] => ADP [cytosol] + H+ [cytosol] + Pi [cytosol] + 1-Eicosenoylglycerophosphocholine (Delta 11) ,Sn1-Lpc (20:1) [extracellular] | several | - | ABCA1 | -
Transport of 1-Eicosenoylglycerophosphocholine (Delta 11) , Sn1-Lpc (20:1) (No5) | 2.17865e-06 prot_O60312 [extracellular] + pmet_PCHOLN201_HSABCt [cytosol] => ADP [cytosol] + H+ [cytosol] + Pi [cytosol] + 1-Eicosenoylglycerophosphocholine (Delta 11) ,Sn1-Lpc (20:1) [extracellular] | several | - | ATP10A | -
Transport of 1-Dihomo-Linolenoylglycerophosphocholine (20:3, Delta 8, 11, 14), Lysopc A C20:3 (No1) | 9.4162e-05 prot_P21439 [extracellular] + pmet_PCHOLN203_HSABCt [cytosol] => ADP [cytosol] + H+ [cytosol] + Pi [cytosol] + 1-Dihomo-Linolenoylglycerophosphocholine (20:3, Delta 8, 11, 14), Lysopc A C20:3 [extracellular] | several | - | ABCB4 | -
Transport of 1-Dihomo-Linolenoylglycerophosphocholine (20:3, Delta 8, 11, 14), Lysopc A C20:3 (No2) | 2.17865e-06 prot_O43520 [extracellular] + pmet_PCHOLN203_HSABCt [cytosol] => ADP [cytosol] + H+ [cytosol] + Pi [cytosol] + 1-Dihomo-Linolenoylglycerophosphocholine (20:3, Delta 8, 11, 14), Lysopc A C20:3 [extracellular] | several | - | ATP8B1 | -
Transport of 1-Dihomo-Linolenoylglycerophosphocholine (20:3, Delta 8, 11, 14), Lysopc A C20:3 (No3) | 2.17865e-06 prot_P98198 [extracellular] + pmet_PCHOLN203_HSABCt [cytosol] => ADP [cytosol] + H+ [cytosol] + Pi [cytosol] + 1-Dihomo-Linolenoylglycerophosphocholine (20:3, Delta 8, 11, 14), Lysopc A C20:3 [extracellular] | several | - | ATP8B2 | -
Transport of 1-Dihomo-Linolenoylglycerophosphocholine (20:3, Delta 8, 11, 14), Lysopc A C20:3 (No4) | 9.4162e-05 prot_O95477 [extracellular] + pmet_PCHOLN203_HSABCt [cytosol] => ADP [cytosol] + H+ [cytosol] + Pi [cytosol] + 1-Dihomo-Linolenoylglycerophosphocholine (20:3, Delta 8, 11, 14), Lysopc A C20:3 [extracellular] | several | - | ABCA1 | -
Transport of 1-Dihomo-Linolenoylglycerophosphocholine (20:3, Delta 8, 11, 14), Lysopc A C20:3 (No5) | 2.17865e-06 prot_O60312 [extracellular] + pmet_PCHOLN203_HSABCt [cytosol] => ADP [cytosol] + H+ [cytosol] + Pi [cytosol] + 1-Dihomo-Linolenoylglycerophosphocholine (20:3, Delta 8, 11, 14), Lysopc A C20:3 [extracellular] | several | - | ATP10A | -
Transport of 1-Eicosatetraenoylglycerophosphocholine (Delta 8, 11, 14, 17), Sn1-Lpc (20:4) (No1) | 9.4162e-05 prot_P21439 [extracellular] + pmet_PCHOLN204_HSABCt [cytosol] => ADP [cytosol] + H+ [cytosol] + Pi [cytosol] + 1-Eicosatetraenoylglycerophosphocholine (Delta 8, 11, 14, 17), Sn1-Lpc (20:4) [extracellular] | several | - | ABCB4 | -
Transport of 1-Eicosatetraenoylglycerophosphocholine (Delta 8, 11, 14, 17), Sn1-Lpc (20:4) (No2) | 2.17865e-06 prot_O43520 [extracellular] + pmet_PCHOLN204_HSABCt [cytosol] => ADP [cytosol] + H+ [cytosol] + Pi [cytosol] + 1-Eicosatetraenoylglycerophosphocholine (Delta 8, 11, 14, 17), Sn1-Lpc (20:4) [extracellular] | several | - | ATP8B1 | -
Transport of 1-Eicosatetraenoylglycerophosphocholine (Delta 8, 11, 14, 17), Sn1-Lpc (20:4) (No3) | 2.17865e-06 prot_P98198 [extracellular] + pmet_PCHOLN204_HSABCt [cytosol] => ADP [cytosol] + H+ [cytosol] + Pi [cytosol] + 1-Eicosatetraenoylglycerophosphocholine (Delta 8, 11, 14, 17), Sn1-Lpc (20:4) [extracellular] | several | - | ATP8B2 | -
Transport of 1-Eicosatetraenoylglycerophosphocholine (Delta 8, 11, 14, 17), Sn1-Lpc (20:4) (No4) | 9.4162e-05 prot_O95477 [extracellular] + pmet_PCHOLN204_HSABCt [cytosol] => ADP [cytosol] + H+ [cytosol] + Pi [cytosol] + 1-Eicosatetraenoylglycerophosphocholine (Delta 8, 11, 14, 17), Sn1-Lpc (20:4) [extracellular] | several | - | ABCA1 | -
Transport of 1-Eicosatetraenoylglycerophosphocholine (Delta 8, 11, 14, 17), Sn1-Lpc (20:4) (No5) | 2.17865e-06 prot_O60312 [extracellular] + pmet_PCHOLN204_HSABCt [cytosol] => ADP [cytosol] + H+ [cytosol] + Pi [cytosol] + 1-Eicosatetraenoylglycerophosphocholine (Delta 8, 11, 14, 17), Sn1-Lpc (20:4) [extracellular] | several | - | ATP10A | -
Transport of 1-Eicosapentenoylglycerophosphocholine (Delta 5, 8, 11, 14, 17), Sn1-Lpc (20:5) (No1) | 9.4162e-05 prot_P21439 [extracellular] + pmet_PCHOLN205_HSABCt [cytosol] => ADP [cytosol] + H+ [cytosol] + Pi [cytosol] + 1-Eicosapentenoylglycerophosphocholine (Delta 5, 8, 11, 14, 17), Sn1-Lpc (20:5) [extracellular] | several | - | ABCB4 | -
Transport of 1-Eicosapentenoylglycerophosphocholine (Delta 5, 8, 11, 14, 17), Sn1-Lpc (20:5) (No2) | 2.17865e-06 prot_O43520 [extracellular] + pmet_PCHOLN205_HSABCt [cytosol] => ADP [cytosol] + H+ [cytosol] + Pi [cytosol] + 1-Eicosapentenoylglycerophosphocholine (Delta 5, 8, 11, 14, 17), Sn1-Lpc (20:5) [extracellular] | several | - | ATP8B1 | -
Transport of 1-Eicosapentenoylglycerophosphocholine (Delta 5, 8, 11, 14, 17), Sn1-Lpc (20:5) (No3) | 2.17865e-06 prot_P98198 [extracellular] + pmet_PCHOLN205_HSABCt [cytosol] => ADP [cytosol] + H+ [cytosol] + Pi [cytosol] + 1-Eicosapentenoylglycerophosphocholine (Delta 5, 8, 11, 14, 17), Sn1-Lpc (20:5) [extracellular] | several | - | ATP8B2 | -
Transport of 1-Eicosapentenoylglycerophosphocholine (Delta 5, 8, 11, 14, 17), Sn1-Lpc (20:5) (No4) | 9.4162e-05 prot_O95477 [extracellular] + pmet_PCHOLN205_HSABCt [cytosol] => ADP [cytosol] + H+ [cytosol] + Pi [cytosol] + 1-Eicosapentenoylglycerophosphocholine (Delta 5, 8, 11, 14, 17), Sn1-Lpc (20:5) [extracellular] | several | - | ABCA1 | -
Transport of 1-Eicosapentenoylglycerophosphocholine (Delta 5, 8, 11, 14, 17), Sn1-Lpc (20:5) (No5) | 2.17865e-06 prot_O60312 [extracellular] + pmet_PCHOLN205_HSABCt [cytosol] => ADP [cytosol] + H+ [cytosol] + Pi [cytosol] + 1-Eicosapentenoylglycerophosphocholine (Delta 5, 8, 11, 14, 17), Sn1-Lpc (20:5) [extracellular] | several | - | ATP10A | -
Transport of 1-Docosatetraenoylglycerophosphocholine (Delta 7, 10, 13, 16), Sn1-Lpc (22:4) (No1) | 9.4162e-05 prot_P21439 [extracellular] + pmet_PCHOLN224_HSABCt [cytosol] => ADP [cytosol] + H+ [cytosol] + Pi [cytosol] + 1-Docosatetraenoylglycerophosphocholine (Delta 7, 10, 13, 16), Sn1-Lpc (22:4) [extracellular] | several | - | ABCB4 | -
Transport of 1-Docosatetraenoylglycerophosphocholine (Delta 7, 10, 13, 16), Sn1-Lpc (22:4) (No2) | 2.17865e-06 prot_O43520 [extracellular] + pmet_PCHOLN224_HSABCt [cytosol] => ADP [cytosol] + H+ [cytosol] + Pi [cytosol] + 1-Docosatetraenoylglycerophosphocholine (Delta 7, 10, 13, 16), Sn1-Lpc (22:4) [extracellular] | several | - | ATP8B1 | -
Transport of 1-Docosatetraenoylglycerophosphocholine (Delta 7, 10, 13, 16), Sn1-Lpc (22:4) (No3) | 2.17865e-06 prot_P98198 [extracellular] + pmet_PCHOLN224_HSABCt [cytosol] => ADP [cytosol] + H+ [cytosol] + Pi [cytosol] + 1-Docosatetraenoylglycerophosphocholine (Delta 7, 10, 13, 16), Sn1-Lpc (22:4) [extracellular] | several | - | ATP8B2 | -

Subsystem: Transport